# Cardiolipin Biosynthesis CL(18:2(9Z,12Z)/22:5(7Z,10Z,13Z,16Z,19Z)/18:0/20:4(5Z,8Z,11Z,14Z)) (SMP0218712)

Organism: Homo sapiens
Category: Metabolite Pathway / Metabolic

## Description
Cardiolipin (CL) is an important component of the inner mitochondrial membrane where it constitutes about 20% of the total lipid composition. It is essential for the optimal function of numerous enzymes that are involved in mitochondrial energy metabolism (Wikipedia). Cardiolipin biosynthesis occurs mainly in the mitochondria, but there also exists an alternative synthesis route for CDP-diacylglycerol that takes place in the endoplasmic reticulum. This second route may supplement this pathway. All membrane-localized enzymes are coloured dark green in the image. First, dihydroxyacetone phosphate (or glycerone phosphate) from glycolysis is used by the cytosolic enzyme glycerol-3-phosphate dehydrogenase [NAD(+)] to synthesize sn-glycerol 3-phosphate. Second, the mitochondrial outer membrane enzyme glycerol-3-phosphate acyltransferase esterifies an acyl-group to the sn-1 position of sn-glycerol 3-phosphate to form 1-acyl-sn-glycerol 3-phosphate (lysophosphatidic acid or LPA). Third, the enzyme 1-acyl-sn-glycerol-3-phosphate acyltransferase converts LPA into phosphatidic acid (PA or 1,2-diacyl-sn-glycerol 3-phosphate) by esterifying an acyl-group to the sn-2 position of the glycerol backbone. PA is then transferred to the inner mitochondrial membrane to continue cardiolipin synthesis. Fourth, magnesium-dependent phosphatidate cytidylyltransferase catalyzes the conversion of PA into CDP-diacylglycerol. Fifth, CDP-diacylglycerol--glycerol-3-phosphate 3-phosphatidyltransferase synthesizes phosphatidylglycerophosphate (PGP). Sixth, phosphatidylglycerophosphatase and protein-tyrosine phosphatase dephosphorylates PGP to form phosphatidylglycerol (PG). Last, cardiolipin synthase catalyzes the synthesis of cardiolipin by transferring a phosphatidyl group from a second CDP-diacylglycerol to PG. It requires a divalent metal cation cofactor.

## References
PMID 16678169, PMID 21173190, PMID 22409430, PMID 18238778, PMID 24549054, PMID 7772607, PMID 14702039, PMID 17974005